Gut microbiome atlas model msp_0098: Inositol phosphate metabolism
Organism: Parabacteroides gordonii (metagenomic species pangenome msp_0098)
4 reactions.
The model file names no subsystems; reactions are grouped by the subsystem or pathway that their identifiers have in BiGG, VMH, KEGG or MetaCyc, so a group may be only a fragment of its pathway.

1. myo-Inositol 1-phosphate phosphahydrolase (rxn00881), EC 3.1.3.25
   H2O + Inositol 1-phosphate → Phosphate + H+ + L-Inositol  (cytosol)

2. myo-Inositol 4-phosphate phosphahydrolase (rxn00882), EC 3.1.3.25
   H2O + Inositol 4-phosphate → Phosphate + H+ + L-Inositol  (cytosol)

3. 2,4,6/3,5-Pentahydroxycyclohexanone hydro-lyase (rxn02007), EC 4.2.1.44
   2-Inosose → H2O + DKDI  (cytosol)

4. ATP:1-Phosphatidyl-1D-myo-inositol 4-phosphotransferase (rxn06365), EC 2.7.1.67
   ATP + 1-Phosphatidyl-myo-inositol → ADP + Phosphatidylinositol 4-phosphate  (cytosol)